De Novo Triacylglycerol Biosynthesis TG(i-20:0/i-22:0/i-21:0) (SMP0040676, PW041580)

Organism: Homo sapiens
Category: Metabolic

Summary:
A triglyceride (TG, triacylglycerol, TAG, or triacylglyceride) is an ester derived from glycerol and three fatty acids. Triglycerides are the main constituents of body fat in humans and other animals, as well as vegetable fat. They are also present in the blood to enable the bidirectional transference of adipose fat and blood glucose from the liver, and are a major component of human skin oils. (Wikipedia) De novo biosynthesis of triglycerides is also known as the phosphatidic acid pathway, and it is mainly associated with the liver and adipose tissue. All membrane-localized enzymes are coloured dark green in the image. First, dihydroxyacetone phosphate (or glycerone phosphate) from glycolysis is used by the cytosolic enzyme glycerol-3-phosphate dehydrogenase [NAD(+)] to synthesize sn-glycerol 3-phosphate. Second, the mitochondrial outer membrane enzyme glycerol-3-phosphate acyltransferase esterifies an acyl-group to the sn-1 position of sn-glycerol 3-phosphate to form 1-acyl-sn-glycerol 3-phosphate (lysophosphatidic acid or LPA). The next three steps are localized to the endoplasmic reticulum membrane. The enzyme 1-acyl-sn-glycerol-3-phosphate acyltransferase converts LPA into phosphatidic acid (1,2-diacyl-sn-glycerol 3-phosphate) by esterifying an acyl-group to the sn-2 position of the glycerol backbone. Next, magnesium-dependent phosphatidate phosphatase catalyzes the conversion of phosphatidic acid into diacylglycerol. Last, the enzyme diacylglycerol O-acyltransferase synthesizes triacylglycerol from diacylglycerol and a fatty acyl-CoA.

Proteins:
Glycerol-3-phosphate acyltransferase 1, mitochondrial (GPAM, Q9HCL2); Glycerol-3-phosphate dehydrogenase [NAD(+)], cytoplasmic (GPD1, P21695); 1-acyl-sn-glycerol-3-phosphate acyltransferase alpha (AGPAT1, Q99943); Diacylglycerol O-acyltransferase 1 (DGAT1, O75907); Phosphatidate phosphatase LPIN1 (LPIN1, Q14693)

Metabolites:
Coenzyme A; DG(i-20:0/i-22:0/0:0); Dihydroxyacetone phosphate; Glycerol 3-phosphate; Hydrogen Ion; Isodocosanoyl-CoA; Isoeicosanoyl-CoA; Isoheneicosanoyl-CoA; LPA(i-20:0/0:0); NAD; NADH; PA(i-20:0/i-22:0); Phosphate; TG(i-20:0/i-22:0/i-21:0); Water

Reactions:
1. NADH + Dihydroxyacetone phosphate + Hydrogen Ion => NAD + Glycerol 3-phosphate; catalyst: Glycerol-3-phosphate dehydrogenase [NAD(+)], cytoplasmic (GPD1)
2. Isoeicosanoyl-CoA + Glycerol 3-phosphate => Coenzyme A + LPA(i-20:0/0:0); catalyst: Glycerol-3-phosphate acyltransferase 1, mitochondrial (GPAM)
3. LPA(i-20:0/0:0) + Isodocosanoyl-CoA => Coenzyme A + PA(i-20:0/i-22:0); catalyst: 1-acyl-sn-glycerol-3-phosphate acyltransferase alpha (AGPAT1)
4. Water + PA(i-20:0/i-22:0) => DG(i-20:0/i-22:0/0:0) + Phosphate; catalyst: Phosphatidate phosphatase LPIN1 (LPIN1)
5. Isoheneicosanoyl-CoA + DG(i-20:0/i-22:0/0:0) => TG(i-20:0/i-22:0/i-21:0) + Coenzyme A; catalyst: Diacylglycerol O-acyltransferase 1 (DGAT1)

Linked pathways:
Glycolysis via Dihydroxyacetone phosphate

References:
PMID 18238778, PMID 21873652, PMID 16214399, PMID 8944226, PMID 24549054, PMID 7772607, PMID 14702039, PMID 17974005